One subsystem of AGORA2 Salmonella enterica subsp enterica serovar Agona str 41 E 09, a genome-scale metabolic model of Salmonella enterica subsp enterica serovar Agona str 41 E 09, version 2.01: 28 reactions and 38 genes.

1. Methyltransferase, EC 2.1.1.-
   5 Methyltetrahydropteroyltri L glutamate + S-Adenosyl-L-homocysteine + H+ <=> S-Adenosyl-L-methionine + Tetrahydropteroyltri L glutamate  (cytosol)
   Genes: WP_000154181.1 or SA41_RS25750

2. S-adenosyl-L-methionine:S-adenosyl-L-methionine 3-amino-3-carboxypropyltransferase
   3 S-Adenosyl-L-methionine <=> 3 5-Methylthioadenosine + 4 H+ + Nicotianamine  (cytosol)
   Genes: SA41_RS21200 or WP_001537831.1

3. Adenosylhomocysteinase, EC 3.3.1.1
   S-Adenosyl-L-homocysteine + H2O <=> Adenosine + L-homocysteine  (cytosol)
   Genes: WP_001007164.1

4. Cystathionine Beta-Synthase, EC 4.2.1.22
   L-homocysteine + L-serine => L-cystathionine + H2O  (cytosol)
   Genes: 1265652.3.3064_5.peg or 1265652.3.3075_5.peg

5. cystathionine b-lyase, EC 4.4.1.8
   L-cystathionine + H2O => L-homocysteine + Ammonium + Pyruvate  (cytosol)
   Genes: WP_000130270.1 or SA41_RS28735

6. Methionine Synthase, EC 2.1.1.13
   5-Methyltetrahydrofolate + L-homocysteine => H+ + L-methionine + 5,6,7,8-Tetrahydrofolate  (cytosol)
   Genes: 1265652.3.1752.peg

7. Methionine Adenosyltransferase, EC 2.5.1.6
   ATP + H2O + L-methionine => S-Adenosyl-L-methionine + phosphate + Diphosphate  (cytosol)
   Genes: SA41_RS08120

8. methionine g lyase, EC 4.4.1.11
   H2O + L-methionine => 2-Oxobutanoate + Methanethiol + Ammonium  (cytosol)
   Genes: SA41_RS10890

9. O-succinylhomoserine lyase (elimination), reversible, EC 4.2.99.9
   H2O + O-Succinyl-L-homoserine <=> 2-Oxobutanoate + H+ + Ammonium + Succinate  (cytosol)
   Genes: WP_000197213.1 or SA41_RS24915

10. O-succinylhomoserine lyase reversible, EC 4.2.99.9
   L-cysteine + O-Succinyl-L-homoserine <=> L-cystathionine + H+ + Succinate  (cytosol)
   Genes: WP_000197213.1 or SA41_RS24915

11. L-methionine methanethiol-lyase
   L-methionine <=> 2-Aminobut-2-enoate + Methanethiol  (cytosol)
   Genes: SA41_RS10890

12. L-methionine-S-oxide reductase, reversible, EC 1.8.4.13, 1.8.4.14
   L-Methionine Sulfoxide + Reduced thioredoxin <=> H2O + L-methionine + Oxidized thioredoxin  (cytosol)
   Genes: SA41_RS28345

13. cysteine synthase (Thiosulfate), EC 2.5.1.47
   O-Acetyl-L-serine + Reduced thioredoxin + thiosulfate(2-) <=> Acetate + L-cysteine + H+ + Sulfite + Oxidized thioredoxin  (cytosol)
   Genes: WP_001537831.1 or SA41_RS21200

14. Cysteine Desulfhydrase, EC 4.4.1.1
   L-cysteine + H2O => Hydrogen sulfide + Ammonium + Pyruvate  (cytosol)
   Genes: SA41_RS28735 or WP_000130270.1

15. cysteine synthase, EC 2.5.1.47
   O-Acetyl-L-serine + Hydrogen sulfide => Acetate + L-cysteine + H+  (cytosol)
   Genes: 1265652.3.3064_5.peg or 1265652.3.3075_5.peg

16. Cysteine Transaminase, EC 2.6.1.1, 2.6.1.3
   2-Oxoglutarate + L-cysteine <=> L-glutamate + 3-mercaptopyruvate  (cytosol)
   Genes: WP_000612080.1

17. 2-keto-4-methylthiobutyrate transamination, EC 2.6.1.5, 2.6.1.57
   2-keto-4-methylthiobutyrate + L-glutamate => 2-Oxoglutarate + L-methionine  (cytosol)
   Genes: SA41_RS26790

18. 3-Mercaptopyruvate:Cyanide Sulfurtransferase, EC 2.8.1.2
   3-mercaptopyruvate + Sulfite => Pyruvate + thiosulfate(2-)  (cytosol)
   Genes: SA41_RS24605 or WP_000090724.1

19. 3-sulfolactate bisulfite-lyase
   3-Sulfolactate <=> H+ + Pyruvate + Sulfite  (cytosol)
   Genes: SA41_RS08800 or WP_001237787.1

20. 3-Mercaptopyruvate Sulfurtransferase, EC 2.8.1.2
   hydrogen cyanide + 3-mercaptopyruvate => H+ + Pyruvate + thiocyanate  (cytosol)
   Genes: WP_000090724.1 or SA41_RS24605

21. O-Acetyl-L-homoserine succinate-lyase (adding cysteine), EC 2.5.1.48
   O-Acetyl-L-homoserine + L-cysteine => Acetate + L-cystathionine + H+  (cytosol)
   Genes: 1265652.3.3892.peg

22. 5 methyltetrahydropteroyltriglutamate homocysteine S methyltransferase, EC 2.1.1.14
   5 Methyltetrahydropteroyltri L glutamate + L-homocysteine => L-methionine + Tetrahydropteroyltri L glutamate  (cytosol)
   Genes: 1265652.3.4078_18.peg

23. S-adenosylhomocysteine nucleosidase reversible, EC 3.2.2.9
   S-Adenosyl-L-homocysteine + H2O <=> Adenine + S-Ribosyl-L-homocysteine  (cytosol)
   Genes: SA41_RS23180 and SA41_RS23180

24. S-ribosylhomocysteine cleavage enzyme, EC 4.4.1.21
   S-Ribosyl-L-homocysteine => 4,5-dihydroxy-2,3-pentanedione + L-homocysteine  (cytosol)
   Genes: WP_001130194.1 or SA41_RS08995

25. homoserine O-succinyltransferase, EC 2.3.1.46
   L-homoserine + Succinyl-CoA => CoA + O-Succinyl-L-homoserine  (cytosol)
   Genes: 1265652.3.1759.peg

26. RE3009C
   Phosphoadenosine phosphosulfate + Reduced thioredoxin => 2 H+ + adenosine 3,5-bismonophosphate(4-) + Sulfite + Oxidized thioredoxin  (cytosol)
   Genes: (unknown gene and SA41_RS14305) or (WP_024139570.1 or WP_024140995.1 or WP_031602644.1)

27. Serine acetyltransferase (EC 2.3.1.30)
   Acetyl-CoA + L-serine => O-Acetyl-L-serine + CoA  (cytosol)
   Genes: 1265652.3.1740_1.peg or 1265652.3.3408_1.peg

28. L-Serine Ammonia-Lyase Ec:4.3.1.17
   L-serine => Ammonium + Pyruvate  (cytosol)
   Genes: WP_000622082.1 or ((SA41_RS07655 or SA41_RS26780 or SA41_RS14555 or SA41_RS18475) and (SA41_RS14555 or SA41_RS18475 or SA41_RS07655 or SA41_RS26780))

Genes: WP_000154181.1, SA41_RS25750, WP_001007164.1, SA41_RS23180, SA41_RS21200, WP_001537831.1, SA41_RS28735, WP_000130270.1, 1265652.3.3064_5.peg, 1265652.3.3075_5.peg, WP_000612080.1, SA41_RS24605, WP_000090724.1, 1265652.3.1759.peg, SA41_RS08120, 1265652.3.3892.peg, SA41_RS10890, 1265652.3.1752.peg, SA41_RS28345, 1265652.3.4078_18.peg, SA41_RS14305, WP_024139570.1, WP_024140995.1, WP_031602644.1, WP_001130194.1, SA41_RS08995, 1265652.3.1740_1.peg, 1265652.3.3408_1.peg, WP_000197213.1, SA41_RS24915, SA41_RS08800, WP_001237787.1, SA41_RS26790, WP_000622082.1, SA41_RS07655, SA41_RS26780, SA41_RS14555, SA41_RS18475

Subsystem: Methionine and cysteine metabolism